Enterobacter-Hormaechei (paromita98/RECONSTRUCTION-OF-GENOME-SCALE-METABOLIC-MODEL): GDP-mannose biosynthesis
Organism: Enterobacter hormaechei
8 reactions and 6 genes.

- D-glucose-6-phosphate <=> D-fructose-6-phosphate in the cytosol. D-glucose-6-phosphate aldose-ketose-isomerase (EC 5.3.1.9), encoded by NZ_CP035385_1_297669_299312.
- D-mannose-6-phosphate <=> D-fructose-6-phosphate in the cytosol. D-mannose-6-phosphate aldose-ketose-isomerase (EC 5.3.1.8), encoded by NZ_CP035385_1_2106797_2105625.
- beta-D-Glucose 6-phosphate <=> D-fructose-6-phosphate in the cytosol. beta-D-Glucose 6-phosphate ketol-isomerase (EC 5.3.1.9), encoded by NZ_CP035385_1_297669_299312.
- D-mannose-6-phosphate <=> D-Mannose1-phosphate in the cytosol. D-Mannose 6-phosphate 1,6-phosphomutase (EC 5.4.2.8, 2.7.5.7), encoded by NZ_CP035385_1_3083795_3082434 or NZ_CP035385_1_3094899_3093532.
- GTP + D-Mannose1-phosphate => PPi + GDP-mannose in the cytosol. GTP:alpha-D-mannose-1-phosphate guanylyltransferase (EC 2.7.7.13), encoded by NZ_CP035385_1_3085207_3083819 or NZ_CP035385_1_3096435_3095017.
- D-glucose-6-phosphate <=> beta-D-Glucose 6-phosphate in the cytosol. alpha-D-Glucose 6-phosphate ketol-isomerase (EC 5.3.1.9), encoded by NZ_CP035385_1_297669_299312.
- D-mannose-6-phosphate <=> 6-O-phosphonato-beta-D-fructofuranose in the cytosol. D-mannose-6-phosphate aldose-ketose-isomerase (EC 5.3.1.8), encoded by NZ_CP035385_1_2106797_2105625.
- 6-O-phosphonato-alpha-D-glucopyranose <=> 6-O-phosphonato-beta-D-fructofuranose in the cytosol. alpha-D-Glucose 6-phosphate ketol-isomerase (EC 5.3.1.9), encoded by NZ_CP035385_1_297669_299312.